Model Exported from COBRA Toolbox (hongzhonglu/yeast_GEM_multi_omics_analysis): Terpenoid backbone biosynthesis
Organism: Saccharomyces cerevisiae S288C
22 reactions and 12 genes.

- farnesyl diphosphate + isopentenyl diphosphate => diphosphate + geranylgeranyl diphosphate in the cytoplasm. cis-prenyltransferase step 01, encoded by RER2 or SRT1.
- isopentenyl diphosphate + pentaprenyl diphosphate => diphosphate + hexaprenyl diphosphate in the cytoplasm. cis-prenyltransferase step 03, encoded by RER2 or SRT1.
- hexaprenyl diphosphate + isopentenyl diphosphate => diphosphate + heptaprenyl diphosphate in the cytoplasm. cis-prenyltransferase step 04, encoded by RER2 or SRT1.
- heptaprenyl diphosphate + isopentenyl diphosphate => diphosphate + octaprenyl diphosphate in the cytoplasm. cis-prenyltransferase step 05, encoded by RER2 or SRT1.
- isopentenyl diphosphate + octaprenyl diphosphate => diphosphate + nonaprenyl diphosphate in the cytoplasm. cis-prenyltransferase step 06, encoded by RER2 or SRT1.
- isopentenyl diphosphate + nonaprenyl diphosphate => decaprenyl diphosphate + diphosphate in the cytoplasm. cis-prenyltransferase step 07, encoded by RER2 or SRT1.
- decaprenyl diphosphate + isopentenyl diphosphate => diphosphate + undecaprenyl diphosphate in the cytoplasm. cis-prenyltransferase step 08, encoded by RER2 or SRT1.
- isopentenyl diphosphate + undecaprenyl diphosphate => diphosphate + dodecaprenyl diphosphate in the cytoplasm. cis-prenyltransferase step 09, encoded by RER2 or SRT1.
- dodecaprenyl diphosphate + isopentenyl diphosphate => diphosphate + tridecaprenyl diphosphate in the cytoplasm. cis-prenyltransferase step 10, encoded by RER2 or SRT1.
- isopentenyl diphosphate + tridecaprenyl diphosphate => diphosphate + tetradecaprenyl diphosphate in the cytoplasm. cis-prenyltransferase step 11, encoded by RER2 or SRT1.
- isopentenyl diphosphate + tetradecaprenyl diphosphate => diphosphate + pentadecaprenyl diphosphate in the cytoplasm. cis-prenyltransferase step 12, encoded by RER2 or SRT1.
- isopentenyl diphosphate + pentadecaprenyl diphosphate => diphosphate + hexadecaprenyl diphosphate in the cytoplasm. cis-prenyltransferase step 13, encoded by RER2 or SRT1.
- 3-hydroxy-3-methylglutaryl-CoA + 2 H+ + 2 NADPH => (R)-mevalonate + CoA + 2 NADP(+) in the cytoplasm. hydroxymethylglutaryl CoA reductase, encoded by HMG2 or HMG1. alternative MetaNetX ID MNXR100659 (PR #220)
- (R)-mevalonate + CTP => (R)-5-phosphomevalonic acid + CDP + H+ in the cytoplasm. mevalonate kinase (ctp), encoded by ERG12.
- (R)-5-phosphomevalonic acid + ATP => (R)-5-diphosphomevalonic acid + ADP in the cytoplasm. phosphomevalonate kinase, encoded by ERG8.
- (R)-5-diphosphomevalonic acid + ATP => ADP + CO2 + isopentenyl diphosphate + phosphate in the cytoplasm. mevalonate pyrophoshate decarboxylase, encoded by MVD1.
- isopentenyl diphosphate + prenyl diphosphate(3-) => diphosphate + geranyl diphosphate in the cytoplasm. dimethylallyltranstransferase, encoded by ERG20.
- geranyl diphosphate + isopentenyl diphosphate => farnesyl diphosphate + diphosphate in the cytoplasm. geranyltranstransferase, encoded by ERG20.
- farnesyl diphosphate + isopentenyl diphosphate => geranylgeranyl diphosphate + diphosphate in the cytoplasm. farnesyltranstransferase, encoded by BTS1.
- isopentenyl diphosphate <=> prenyl diphosphate(3-) in the cytoplasm. isopentenyl-diphosphate D-isomerase, encoded by IDI1.
- acetoacetyl-CoA + acetyl-CoA + H2O => 3-hydroxy-3-methylglutaryl-CoA + CoA + H+ in the cytoplasm. hydroxymethylglutaryl CoA synthase, encoded by ERG13.
- isopentenyl diphosphate + pentaprenyl diphosphate => diphosphate + hexaprenyl diphosphate in the cytoplasm. trans-pentaprenyltranstransferase, encoded by COQ1.